Pyruvate metabolism in Pasteurella multocida (strain HN06)
Subsystem of Path2Models BMID000000141732, a genome-scale metabolic model of Pasteurella multocida (strain HN06). It holds 36 reactions and 37 genes.
The model assigns no subsystems; reactions are grouped by the KEGG pathway of their KEGG reaction, so a group may be only a fragment of its pathway. Arrows are two-way because the pipeline did not curate directions.

1. acetyl-CoA:phosphate acetyltransferase, EC 2.3.1.8
   CoA + acetyl phosphate(2-) ⇌ acetyl-CoA(4-) + phosphate  (intracellular)
   Genes: PMCN06_0764

2. acetyl-CoA:enzyme N6-(dihydrolipoyl)lysine S-acetyltransferase, EC 2.3.1.12
   dihydrolipoylprotein + acetyl-CoA(4-) ⇌ CoA + [Dihydrolipoyllysine-residue acetyltransferase] S-acetyldihydrolipoyllysine  (intracellular)
   Genes: PMCN06_0972 or PMCN06_0971 or PMCN06_0973

3. R03270, EC 1.2.4.1
   H(+) + [Dihydrolipoyllysine-residue acetyltransferase] S-acetyldihydrolipoyllysine + Thiamine diphosphate ⇌ 2-Hydroxyethyl-ThPP + Enzyme N6-(lipoyl)lysine  (intracellular)
   Genes: PMCN06_0973 or PMCN06_0971 or PMCN06_0972

4. pyruvate:thiamin diphosphate acetaldehydetransferase (decarboxylating), EC 1.2.4.1, 2.2.1.6, 4.1.1.1
   H(+) + H(+) + pyruvate + Thiamine diphosphate ⇌ CO(2) + 2-Hydroxyethyl-ThPP  (intracellular)
   Genes: PMCN06_0973 or PMCN06_0946 or PMCN06_0947 or PMCN06_1893 or PMCN06_1894 or PMCN06_0971 or PMCN06_0972

5. ATP:oxaloacetate carboxy-lyase (transphosphorylating;phosphoenolpyruvate-forming), EC 4.1.1.49
   CO(2) + ADP + phosphoenolpyruvate ⇌ ATP + oxaloacetate  (intracellular)
   Genes: PMCN06_1804 or PMCN06_0576

6. (S)-malate:NAD+ oxidoreductase, EC 1.1.1.299, 1.1.1.37, 1.1.1.38
   H(+) + NADH(2-) + oxaloacetate ⇌ NAD(+) + (S)-malate  (intracellular)
   Genes: PMCN06_0580

7. (S)-malate hydro-lyase (fumarate-forming), EC 4.2.1.2
   H2O + fumarate(2-) ⇌ (S)-malate  (intracellular)
   Genes: PMCN06_0896

8. (S)-Malate:NADP+ oxidoreductase(oxaloacetate-decarboxylating), EC 1.1.1.38, 1.1.1.39, 1.1.1.40, 4.1.1.3
   CO(2) + pyruvate + NADPH ⇌ NADP(+) + (S)-malate  (intracellular)
   Genes: PMCN06_1308

9. (S)-malate:NAD+ oxidoreductase (decarboxylating), EC 1.1.1.38, 1.1.1.39, 1.1.1.40, 4.1.1.3
   NAD(+) + (S)-malate ⇌ NADH(2-) + CO(2) + pyruvate  (intracellular)
   Genes: PMCN06_1308

10. phosphate:oxaloacetate carboxy-lyase (adding phosphate;phosphoenolpyruvate-forming), EC 4.1.1.31
   H(+) + oxaloacetate + phosphate ⇌ CO(2) + H2O + phosphoenolpyruvate  (intracellular)
   Genes: PMCN06_0576 or PMCN06_1804

11. oxaloacetate carboxy-lyase (pyruvate-forming), EC 1.1.1.38, 1.1.1.40, 4.1.1.-, 4.1.1.3
   H(+) + oxaloacetate ⇌ CO(2) + pyruvate  (intracellular)
   Genes: PMCN06_1679 or PMCN06_1680 or PMCN06_1681

12. pyruvate:ferredoxin 2-oxidoreductase (CoA-acetylating), EC 1.2.7.-, 1.2.7.1
   H(+) + CO(2) + reduced ferredoxin + acetyl-CoA(4-) ⇌ CoA + oxidized ferredoxin + pyruvate  (intracellular)
   Genes: PMCN06_0971 or PMCN06_0972 or PMCN06_0973 or PMCN06_1232

13. ATP:pyruvate 2-O-phosphotransferase, EC 2.7.1.40
   pyruvate + ATP ⇌ H(+) + ADP + phosphoenolpyruvate  (intracellular)
   Genes: PMCN06_0683 or PMCN06_0201

14. NTP:pyruvate O2-phosphotransferase, EC 2.7.1.40
   pyruvate + ribonucleoside triphosphate ⇌ ribonucleoside diphosphate + phosphoenolpyruvate  (intracellular)
   Genes: PMCN06_0683

15. GTP:oxaloacetate carboxy-lyase (adding GTP;phosphoenolpyruvate-forming), EC 4.1.1.32
   H(+) + oxaloacetate + GTP ⇌ CO(2) + GDP(2-) + phosphoenolpyruvate  (intracellular)
   Genes: PMCN06_0576 or PMCN06_1804

16. ITP:oxaloacetate carboxy-lyase (adding ITP; phosphoenolpyruvate-forming), EC 4.1.1.32, 4.1.1.49
   H(+) + CO(2) + phosphoenolpyruvate + IDP ⇌ ITP(3-) + oxaloacetate  (intracellular)
   Genes: PMCN06_0576 or PMCN06_1804

17. (S)-Lactate:oxaloacetate oxidoreductase, EC 1.1.99.7
   pyruvate + (S)-malate ⇌ (S)-lactate + oxaloacetate  (intracellular)
   Genes: PMCN06_1005

18. (S)-Lactate:ferricytochrome-c 2-oxidoreductase, EC 1.1.2.3
   2 H(+) + pyruvate + 2 ferrocytochrome c ⇌ (S)-lactate + 2 ferricytochrome c  (intracellular)
   Genes: PMCN06_1005

19. (S)-Lactate:NAD+ oxidoreductase, EC 1.1.1.27
   H(+) + NADH(2-) + pyruvate ⇌ (S)-lactate + NAD(+)  (intracellular)
   Genes: PMCN06_1005

20. enzyme N6-(dihydrolipoyl)lysine:NAD+ oxidoreductase, EC 1.8.1.4
   H(+) + NADH(2-) + Enzyme N6-(lipoyl)lysine ⇌ dihydrolipoylprotein + NAD(+)  (intracellular)
   Genes: PMCN06_0971 or PMCN06_1014 or PMCN06_1015 or PMCN06_0972 or PMCN06_0973

21. acetaldehyde:NAD+ oxidoreductase (CoA-acetylating), EC 1.2.1.10
   H(+) + NADH(2-) + acetyl-CoA(4-) ⇌ CoA + acetaldehyde + NAD(+)  (intracellular)
   Genes: PMCN06_1717

22. Pyruvate:carbon-dioxide ligase (ADP-forming), EC 6.4.1.1
   pyruvate + ATP + bicarbonate ⇌ H(+) + oxaloacetate + ADP + phosphate  (intracellular)
   Genes: PMCN06_1679 or PMCN06_1680 or PMCN06_1681

23. (S)-malate:NADP+ oxidoreductase, EC 1.1.1.299, 1.1.1.82
   H(+) + oxaloacetate + NADPH ⇌ NADP(+) + (S)-malate  (intracellular)
   Genes: PMCN06_0580

24. ATP:pyruvate,water phosphotransferase, EC 2.7.9.2
   H2O + pyruvate + ATP ⇌ 2 H(+) + AMP + phosphoenolpyruvate + phosphate  (intracellular)
   Genes: PMCN06_0683

25. Acetyl-CoA:formate C-acetyltransferase, EC 1.97.1.4, 2.3.1.54
   CoA + pyruvate ⇌ acetyl-CoA(4-) + formate  (intracellular)
   Genes: PMCN06_1232 or PMCN06_0971 or PMCN06_0972 or PMCN06_0973

26. acetyl-CoA:3-methyl-2-oxobutanoate C-acetyltransferase (thioester-hydrolysing, carboxymethyl-forming), EC 2.3.3.13, 4.1.3.12
   H2O + acetyl-CoA(4-) + 3-methyl-2-oxobutanoate ⇌ H(+) + CoA + (2S)-2-isopropylmalate(2-)  (intracellular)
   Genes: PMCN06_1360

27. acetyl adenylate:CoA acetyltransferase, EC 6.2.1.1
   H(+) + AMP + acetyl-CoA(4-) ⇌ CoA + acetyl AMP  (intracellular)
   Genes: PMCN06_0754

28. ATP:acetate adenylyltransferase, EC 6.2.1.1
   H(+) + acetate + ATP ⇌ diphosphate(3-) + acetyl AMP  (intracellular)
   Genes: PMCN06_0754

29. diphosphate:acetate phosphotransferase, EC 2.7.2.12
   acetyl phosphate(2-) + phosphate ⇌ diphosphate(3-) + acetate  (intracellular)
   Genes: PMCN06_0763

30. ATP:acetate phosphotransferase, EC 2.7.2.1, 2.7.2.15
   acetyl phosphate(2-) + ADP ⇌ acetate + ATP  (intracellular)
   Genes: PMCN06_0763

31. Acetyl phosphate phosphohydrolase, EC 3.6.1.7
   H2O + acetyl phosphate(2-) ⇌ H(+) + acetate + phosphate  (intracellular)
   Genes: PMCN06_0415

32. Acetate:CoA ligase (ADP-forming), EC 6.2.1.13
   CoA + acetate + ATP ⇌ acetyl-CoA(4-) + ADP + phosphate  (intracellular)
   Genes: PMCN06_0754

33. Acetyl-CoA:carbon-dioxide ligase (ADP-forming), EC 6.4.1.2
   H(+) + malonyl-CoA(5-) + ADP + phosphate ⇌ acetyl-CoA(4-) + ATP + bicarbonate  (intracellular)
   Genes: PMCN06_0136 or PMCN06_0137 or PMCN06_0666 or PMCN06_1001

34. (R)-S-Lactoylglutathione methylglyoxal-lyase (isomerizing), EC 4.4.1.5
   methylglyoxal + glutathione ⇌ (R)-S-lactoylglutathionate(1-)  (intracellular)
   Genes: PMCN06_0243

35. (R)-S-Lactoylglutathione hydrolase, EC 3.1.2.6
   H(+) + (R)-lactate + glutathione ⇌ (R)-S-lactoylglutathionate(1-) + H2O  (intracellular)
   Genes: PMCN06_0747

36. Succinate:ubiquinone oxidoreductase, EC 1.3.5.1
   succinate(2-) + Ubiquinone ⇌ Ubiquinol + fumarate(2-)  (intracellular)
   Genes: PMCN06_1099 or PMCN06_1100 or PMCN06_1101 or PMCN06_1102

Genes: PMCN06_0973, PMCN06_0946, PMCN06_0947, PMCN06_1893, PMCN06_1894, PMCN06_0971, PMCN06_0972, PMCN06_0683, PMCN06_0201, PMCN06_1014, PMCN06_1015, PMCN06_1804, PMCN06_0576, PMCN06_0896, PMCN06_0580, PMCN06_1360, PMCN06_0764, PMCN06_0763, PMCN06_0243, PMCN06_0747, PMCN06_1679, PMCN06_1680, PMCN06_1681, PMCN06_1232, PMCN06_1308, PMCN06_1005, PMCN06_0754, PMCN06_1717, PMCN06_0136, PMCN06_0137, PMCN06_0666, PMCN06_1001, PMCN06_0415, PMCN06_1099, PMCN06_1100, PMCN06_1101, PMCN06_1102